One subsystem of SRR22360833_bin.5 (ParkinsonLab/Chicken_microbiome), a genome-scale metabolic model of an organism or community that the file does not name: 6 reactions and 5 genes.
The model file names no subsystems; reactions are grouped by the subsystem or pathway that their identifiers have in BiGG, VMH, KEGG or MetaCyc, so a group may be only a fragment of its pathway.

- 2-Phospho-D-glycerate ⇌ H2O + Phosphoenolpyruvate in the cytosol. 2-phospho-D-glycerate hydro-lyase (phosphoenolpyruvate-forming) (EC 4.2.1.11), encoded by k141_41904_2344_1082.
- Glyceraldehyde3-phosphate ⇌ Glycerone-phosphate in the cytosol. D-glyceraldehyde-3-phosphate aldose-ketose-isomerase (EC 5.3.1.1), encoded by k141_8809_2593_1865.
- Phosphate + Glyceraldehyde3-phosphate + NAD ⇌ H+ + NADH + 1,3-Bisphospho-D-glycerate in the cytosol. D-Glyceraldehyde-3-phosphate:NAD+ oxidoreductase(phosphorylating) (EC 1.2.1.12), encoded by k141_25087_1959_2963.
- ATP + 3-Phosphoglycerate ⇌ ADP + 1,3-Bisphospho-D-glycerate in the cytosol. ATP:3-phospho-D-glycerate 1-phosphotransferase (EC 2.7.2.3), encoded by k141_8809_3794_2625.
- 2-Phospho-D-glycerate ⇌ 3-Phosphoglycerate in the cytosol. 2-Phospho-D-glycerate 2,3-phosphomutase (EC 5.4.2.12), encoded by k141_27362_11738_10257.
- 3-Phospho-D-erythronate ⇌ H2O + Phosphoenol-4-deoxy-3-tetrulosonate in the cytosol. 3-Phospho-D-erythronate hydro-lyase (EC 4.2.1.11), encoded by k141_41904_2344_1082.

Subsystem: glycolysis II (from fructose 6-phosphate)